One subsystem of Path2Models BMID000000142180, a genome-scale metabolic model of Lactobacillus casei W56: 2 reactions and 2 genes.
The model assigns no subsystems; reactions are grouped by the KEGG pathway of their KEGG reaction, so a group may be only a fragment of its pathway. Arrows are two-way because the pipeline did not curate directions.

1. pyruvate:pyruvate acetaldehydetransferase (decarboxylating), EC 2.2.1.6, 4.1.3.18
   H(+) + 2 pyruvate ⇌ CO(2) + 2-acetyllactate  (intracellular)
   Genes: BN194_20150
   KEGG R00006, R00226

2. 2-Acetolactate carboxy-lyase, EC 4.1.1.5
   H(+) + 2-acetyllactate ⇌ CO(2) + (R)-acetoin  (intracellular)
   Genes: BN194_20140
   KEGG R02947, R02948

Subsystem: C5-Branched dibasic acid metabolism